Pentose phosphate pathway - Sinorhizobium fredii NGR234
KEGG pathway rhi00030
Organism: Sinorhizobium fredii NGR234 (Prokaryotes > Bacteria > Alphaproteobacteria > Sinorhizobium)
Projected from a reference pathway through KEGG orthologs, so not all of it need apply to this organism.
Class: Metabolism > Carbohydrate metabolism

The pentose phosphate pathway is a process of glucose turnover that produces NADPH as reducing equivalents and pentoses as essential parts of nucleotides. There are two different phases in the pathway. One is irreversible oxidative phase in which glucose-6P is converted to ribulose-5P by oxidative decarboxylation, and NADPH is generated. The other is reversible non-oxidative phase in which phosphorylated sugars are interconverted to generate xylulose-5P, ribulose-5P, and ribose-5P. Phosphoribosyl pyrophosphate (PRPP) formed from ribose-5P is an activated compound used in the biosynthesis of histidine and purine/pyrimidine nucleotides. This pathway map also shows the Entner-Doudoroff pathway where 6-P-gluconate is dehydrated and then cleaved into pyruvate and glyceraldehyde-3P.

## Pentose phosphate pathway (Pentose phosphate cycle) (module M00004, complete in this genome)
Step 1: beta-D-Glucose 6-phosphate => D-Glucono-1,5-lactone 6-phosphate. beta-D-Glucose 6-phosphate + NADP+ <=> D-Glucono-1,5-lactone 6-phosphate + NADPH + H+ (R02736, EC 1.1.1.363, 1.1.1.49). Catalysed by glucose-6-phosphate 1-dehydrogenase: NGR_c03190. Alternatively: beta-D-Glucose 6-phosphate + NAD+ <=> D-Glucono-1,5-lactone 6-phosphate + NADH + H+ (R10907, EC 1.1.1.363). Catalysed by glucose-6-phosphate 1-dehydrogenase: NGR_c03190.
Step 2: D-Glucono-1,5-lactone 6-phosphate => 6-Phospho-D-gluconate. D-Glucono-1,5-lactone 6-phosphate + H2O <=> 6-Phospho-D-gluconate (R02035, EC 3.1.1.31). Catalysed by 6-phosphogluconolactonase: NGR_c03180.
Step 3: 6-Phospho-D-gluconate => D-Ribulose 5-phosphate. 6-Phospho-D-gluconate + NADP+ <=> D-Ribulose 5-phosphate + CO2 + NADPH + H+ (R01528, EC 1.1.1.44). Catalysed by 6-phosphogluconate dehydrogenase: NGR_c17890. Alternatively: 6-Phospho-D-gluconate + NAD+ <=> D-Ribulose 5-phosphate + CO2 + NADH + H+ (R10221, EC 1.1.1.343). Catalysed by 6-phosphogluconate dehydrogenase: NGR_c17890.
Step 4: D-Ribulose 5-phosphate <=> D-Xylulose 5-phosphate (R01529, EC 5.1.3.1). Catalysed by ribulose-phosphate 3-epimerase: rpe (NGR_c15200).
Step 5: From the product of step 3: D-Ribulose 5-phosphate <=> D-Ribose 5-phosphate. D-Ribose 5-phosphate <=> D-Ribulose 5-phosphate (R01056, EC 5.3.1.6). Catalysed by ribose 5-phosphate isomerase A: rpiA (NGR_c17020).
Step 6: D-Ribose 5-phosphate + D-Xylulose 5-phosphate <=> Sedoheptulose 7-phosphate + D-Glyceraldehyde 3-phosphate. Sedoheptulose 7-phosphate + D-Glyceraldehyde 3-phosphate <=> D-Ribose 5-phosphate + D-Xylulose 5-phosphate (R01641, EC 2.2.1.1). Catalysed by transketolase: cbbT (NGR_c06570), NGR_c28060, NGR_a02440, NGR_a02450.
Step 7: Sedoheptulose 7-phosphate + D-Glyceraldehyde 3-phosphate <=> D-Erythrose 4-phosphate + D-Fructose 6-phosphate (R08575, EC 2.2.1.2). Catalysed by transaldolase: NGR_c31170.
Step 8: D-Erythrose 4-phosphate + D-Xylulose 5-phosphate <=> D-Fructose 6-phosphate + D-Glyceraldehyde 3-phosphate. D-Fructose 6-phosphate + D-Glyceraldehyde 3-phosphate <=> D-Erythrose 4-phosphate + D-Xylulose 5-phosphate (R01067, EC 2.2.1.1). Catalysed by transketolase: cbbT, NGR_c28060, NGR_a02440, NGR_a02450.
Step 9: D-Fructose 6-phosphate <=> alpha-D-Glucose 6-phosphate. alpha-D-Glucose 6-phosphate <=> D-Fructose 6-phosphate (R13199, EC 5.3.1.9). Catalysed by glucose-6-phosphate isomerase: pgi (NGR_c01170), NGR_c06460.
Step 10: alpha-D-Glucose 6-phosphate <=> beta-D-Glucose 6-phosphate (R02739, EC 5.3.1.9). Catalysed by glucose-6-phosphate isomerase: pgi, NGR_c06460.

## Entner-Doudoroff pathway, glucose-6P => glyceraldehyde-3P + pyruvate (module M00008, complete in this genome)
Step 1: beta-D-Glucose 6-phosphate => D-Glucono-1,5-lactone 6-phosphate. Reaction R02736 (NGR_c03190), as in step 1 of module M00004.
Step 2: D-Glucono-1,5-lactone 6-phosphate => 6-Phospho-D-gluconate. Reaction R02035 (NGR_c03180), as in step 2 of module M00004.
Step 3: 6-Phospho-D-gluconate => 2-Dehydro-3-deoxy-6-phospho-D-gluconate. 6-Phospho-D-gluconate <=> 2-Dehydro-3-deoxy-6-phospho-D-gluconate + H2O (R02036, EC 4.2.1.12). Catalysed by phosphogluconate dehydratase: NGR_c03170.
Step 4: 2-Dehydro-3-deoxy-6-phospho-D-gluconate <=> D-Glyceraldehyde 3-phosphate + Pyruvate (R05605, EC 4.1.2.14). Catalysed by 2-dehydro-3-deoxyphosphogluconate aldolase / (4S)-4-hydroxy-2-oxoglutarate aldolase: NGR_c29340.

## Further reactions
D-Fructose 1,6-bisphosphate <=> D-Glyceraldehyde 3-phosphate. D-Fructose 1,6-bisphosphate <=> Glycerone phosphate + D-Glyceraldehyde 3-phosphate (R01068, EC 4.1.2.13). Catalysed by fructose-bisphosphate aldolase, class I: fbaB (NGR_c28100); fructose-bisphosphate aldolase, class II: cbbA2 (NGR_c06590), cbbA1 (NGR_b13730).
D-Ribose 5-phosphate <=> 5-Phospho-alpha-D-ribose 1-diphosphate. ATP + D-Ribose 5-phosphate <=> AMP + 5-Phospho-alpha-D-ribose 1-diphosphate (R01049, EC 2.7.6.1). Catalysed by ribose-phosphate pyrophosphokinase: prsA (NGR_c22970).
2-Dehydro-3-deoxy-D-gluconate => 2-Dehydro-3-deoxy-6-phospho-D-gluconate. ATP + 2-Dehydro-3-deoxy-D-gluconate <=> ADP + 2-Dehydro-3-deoxy-6-phospho-D-gluconate (R01541, EC 2.7.1.45). Catalysed by 2-dehydro-3-deoxygluconokinase: kdgK (NGR_c23720).
D-Xylulose 5-phosphate => D-Glyceraldehyde 3-phosphate. D-Xylulose 5-phosphate + Orthophosphate <=> Acetyl phosphate + D-Glyceraldehyde 3-phosphate + H2O (R01621, EC 4.1.2.9). Catalysed by xylulose-5-phosphate/fructose-6-phosphate phosphoketolase: NGR_c05700.
D-Fructose 6-phosphate <=> D-Fructose 1,6-bisphosphate. Diphosphate + D-Fructose 6-phosphate <=> Orthophosphate + D-Fructose 1,6-bisphosphate (R00764, EC 2.7.1.90). Catalysed by diphosphate-dependent phosphofructokinase: NGR_c21220.
D-Fructose 1,6-bisphosphate => D-Fructose 6-phosphate. D-Fructose 1,6-bisphosphate + H2O <=> D-Fructose 6-phosphate + Orthophosphate (R00762, EC 3.1.3.11). Catalysed by fructose-1,6-bisphosphatase I: cbbF (NGR_c06580).
alpha-D-Glucose 6-phosphate <=> beta-D-Fructose 6-phosphate (R02740, EC 5.3.1.9). Catalysed by glucose-6-phosphate isomerase: pgi, NGR_c06460.
D-Gluconic acid => 6-Phospho-D-gluconate. ATP + D-Gluconic acid <=> ADP + 6-Phospho-D-gluconate (R01737, EC 2.7.1.12). Catalysed by gluconokinase: idnK (NGR_b22280).
D-Gluconic acid => 2-Keto-D-gluconic acid. D-Gluconic acid + FAD <=> 2-Keto-D-gluconic acid + FADH2 (R01741, EC 1.1.99.3). Catalysed by gluconate 2-dehydrogenase alpha chain: NGR_b01130; gluconate 2-dehydrogenase gamma chain: NGR_b01110, NGR_b01120.
D-Glycerate => 2-Phospho-D-glycerate. D-Glycerate + ATP <=> 2-Phospho-D-glycerate + ADP (R08572, EC 2.7.1.165). Catalysed by glycerate 2-kinase: ttuD1 (NGR_b16650), NGR_b20390, ttuD2 (NGR_c33150).
D-Glucono-1,5-lactone => D-Gluconic acid. D-Glucono-1,5-lactone + H2O <=> D-Gluconic acid (R01519, EC 3.1.1.17). Catalysed by gluconolactonase: gnl (NGR_b22240).
D-Ribose <=> D-Ribose 5-phosphate. ATP + D-Ribose <=> ADP + D-Ribose 5-phosphate (R01051, EC 2.7.1.15). Catalysed by ribokinase: NGR_c00540, NGR_b12900.
alpha-D-Ribose 1-phosphate <=> D-Ribose 5-phosphate (R01057, EC 5.4.2.2, 5.4.2.7). Catalysed by phosphoglucomutase: NGR_c28980; phosphopentomutase: deoB (NGR_c34600); phosphomannomutase / phosphoglucomutase: manB (NGR_b13930).
2-Deoxy-D-ribose 1-phosphate <=> 2-Deoxy-D-ribose 5-phosphate (R02749, EC 5.4.2.7). Catalysed by phosphopentomutase: deoB.
2-Deoxy-D-ribose 5-phosphate <=> D-Glyceraldehyde 3-phosphate. 2-Deoxy-D-ribose 5-phosphate <=> D-Glyceraldehyde 3-phosphate + Acetaldehyde (R01066, EC 4.1.2.4). Catalysed by deoxyribose-phosphate aldolase: deoC (NGR_b12870).
Deoxyribose <=> 2-Deoxy-D-ribose 5-phosphate. 2-Deoxy-D-ribose 5-phosphate + ADP <=> Deoxyribose + ATP (R02750, EC 2.7.1.15). Catalysed by ribokinase: NGR_c00540, NGR_b12900.
D-Glucose => D-Glucono-1,5-lactone. D-Glucose + Ubiquinone <=> D-Glucono-1,5-lactone + Ubiquinol (R06620, EC 1.1.5.2). Catalysed by quinoprotein glucose dehydrogenase: NGR_c07380.
D-Ribose 1,5-bisphosphate => 5-Phospho-alpha-D-ribose 1-diphosphate. D-Ribose 1,5-bisphosphate + ATP <=> 5-Phospho-alpha-D-ribose 1-diphosphate + ADP (R06836, EC 2.7.4.23). Catalysed by ribose 1,5-bisphosphokinase: NGR_b13280.

## Modules complete in this genome
Pentose phosphate pathway (Pentose phosphate cycle) (M00004)
PRPP biosynthesis, ribose-5P => PRPP (M00005)
Pentose phosphate pathway, oxidative phase, glucose-6P => ribulose-5P (M00006)
Pentose phosphate pathway, non-oxidative phase, fructose-6P => ribose-5P (M00007)
Entner-Doudoroff pathway, glucose-6P => glyceraldehyde-3P + pyruvate (M00008)
